Folate biosynthesis in Corynebacterium testudinoris
Subsystem of KBase model GCF_001021045.1, a genome-scale metabolic model of Corynebacterium testudinoris. It holds 13 reactions and 9 genes.
The model file names no subsystems; reactions are grouped by the subsystem or pathway that their identifiers have in BiGG, VMH, KEGG or MetaCyc, so a group may be only a fragment of its pathway.

- L-Glutamine + Chorismate <-> L-Glutamate + ADC in the cytosol. chorismate:L-glutamine aminotransferase (EC 2.6.1.85), encoded by CTEST_RS04315 or CTEST_RS12795 or CTEST_RS04315. KEGG R01716.
- ATP + L-Glutamate + Dihydropteroate -> ADP + Phosphate + H+ + Dihydrofolate in the cytosol. 7,8-dihydropteroate:L-glutamate ligase (ADP-forming) (EC 6.3.2.12, 6.3.2.17), encoded by CTEST_RS09840. KEGG R02237.
- ATP + L-Glutamate + Tetrahydrofolate -> ADP + Phosphate + H+ + THF-L-glutamate in the cytosol. Tetrahydrofolate:L-glutamate gamma-ligase (ADP-forming) (EC 6.3.2.17), encoded by CTEST_RS09840. KEGG R00942.
- ADC -> Pyruvate + H+ + ABEE in the cytosol. 4-amino-4-deoxychorismate pyruvate-lyase (EC 4.1.3.38), encoded by CTEST_RS04320 and CTEST_RS11065. KEGG R05553.
- ABEE + 2-Amino-4-hydroxy-6-hydroxymethyl-7-8-dihydropteridinediphosphate -> PPi + H+ + Dihydropteroate in the cytosol. 2-amino-4-hydroxy-6-hydroxymethyl-7,8-dihydropteridine-diphosphate:4-aminobenzoate 2-amino-4-hydroxydihydropteridine-6-methenyltransferase (EC 2.5.1.15), encoded by CTEST_RS11550. KEGG R03067.
- ABEE + 6-hydroxymethyl dihydropterin <-> H2O + Dihydropteroate in the cytosol. 2-amino-4-hydroxy-6-hydroxymethyl-7,8-dihydropteridine:4-aminobenzoate 2-amino-4-hydroxydihydropteridine-6-methenyltransferase (EC 2.5.1.15), encoded by CTEST_RS11550. KEGG R03066.
- H2O + GTP -> Formamidopyrimidine nucleoside triphosphate in the cytosol. GTP 8,9-hydrolase (EC 3.5.4.16), encoded by CTEST_RS11555. KEGG R00428.
- H2O + Formamidopyrimidine nucleoside triphosphate <-> Formate + H+ + 2,5-Diaminopyrimidine nucleoside triphosphate in the cytosol. formamidopyrimidine nucleoside triphosphate amidohydrolase (EC 3.5.4.16), encoded by CTEST_RS11555. KEGG R05046.
- 2,5-Diaminopyrimidine nucleoside triphosphate <-> 2,5-Diamino-6-(5'-triphosphoryl-3',4'-trihydroxy-2'-oxopentyl)- amino-4-oxopyrimidine in the cytosol. 2,5-Diaminopyrimidine nucleoside triphosphate mutase (EC 3.5.4.16), encoded by CTEST_RS11555. KEGG R05048.
- 2,5-Diamino-6-(5'-triphosphoryl-3',4'-trihydroxy-2'-oxopentyl)- amino-4-oxopyrimidine -> H2O + 7,8-Dihydroneopterin 3'-triphosphate in the cytosol. 2-Amino-4-hydroxy-6-(erythro-1,2,3-trihydroxypropyl) dihydropteridine triphosphate hydrolase (EC 3.5.4.16), encoded by CTEST_RS11555. KEGG R04639.
- 3 H2O + 7,8-Dihydroneopterin 3'-triphosphate -> 3 Phosphate + 3 H+ + Dihydroneopterin in the cytosol. 2-Amino-4-hydroxy-6-(erythro-1,2,3-trihydroxypropyl) dihydropteridine triphosphate phosphohydrolase (alkaline optimum) (EC 3.1.3.1), no gene assigned. KEGG R04620.
- Dihydroneopterin <-> Glycolaldehyde + 6-hydroxymethyl dihydropterin in the cytosol. 2-amino-4-hydroxy-6-(D-erythro-1,2,3-trihydroxypropyl)-7,8-dihydropteridine glycolaldehyde-lyase (EC 4.1.2.25), encoded by CTEST_RS11545. KEGG R03504.
- ATP + 6-hydroxymethyl dihydropterin <-> AMP + H+ + 2-Amino-4-hydroxy-6-hydroxymethyl-7-8-dihydropteridinediphosphate in the cytosol. ATP:2-amino-4-hydroxy-6-hydroxymethyl-7,8-dihydropteridine 6'-pyrophosphotransferase (EC 2.7.6.3), encoded by CTEST_RS11540. KEGG R03503.